One subsystem of S83_minglc_871_04-11-2021 (andreas-wagner-uzh/community-assembly-2022), a genome-scale metabolic model of an organism or community that the file does not name: 5 reactions.
The model file names no subsystems; reactions are grouped by the subsystem or pathway that their identifiers have in BiGG, VMH, KEGG or MetaCyc, so a group may be only a fragment of its pathway.

1. Acetyl-CoA:L-aspartate N-acetyltransferase
   Acetyl-CoA + L-Aspartate -> CoA + N-Acetyl-L-aspartate  (cytosol)

2. L-Aspartate:ammonia ligase (AMP-forming)
   ATP + NH3 + L-Aspartate -> PPi + AMP + L-Asparagine  (cytosol)

3. 2-Oxoglutaramate amidohydrolase
   H2O + 2-Oxoglutaramate -> NH3 + 2-Oxoglutarate  (cytosol)

4. L-Glutamine:pyruvate aminotransferase
   Pyruvate + L-Glutamine -> L-Alanine + 2-Oxoglutaramate  (cytosol)

5. L-Alanine:glyoxylate aminotransferase
   L-Alanine + glx -> Pyruvate + Glycine  (cytosol)

Subsystem: Alanine, aspartate and glutamate metabolism